Oxidative Phosphorylation in an organism or community that the file does not name
Subsystem of EColiCore2 (ECC2) (SystemsBioinformatics/ecmtool), a genome-scale metabolic model of an organism or community that the file does not name. It holds 9 reactions.
The model file names no subsystems; reactions are grouped by the subsystem or pathway that their identifiers have in BiGG, VMH, KEGG or MetaCyc, so a group may be only a fragment of its pathway.

- ADP [cytosol] + Phosphate [cytosol] + 4 H+ [periplasm] <=> ATP [cytosol] + 3 H+ [cytosol] + H2O [cytosol]. ATP synthase (four protons for one ATP) (EC 3.6.3.14), no gene assigned.
- 4 H+ [cytosol] + 0.5 O2 [cytosol] + Ubiquinol-8 [cytosol] => H2O [cytosol] + Ubiquinone-8 [cytosol] + 4 H+ [periplasm]. Cytochrome oxidase bo3 (ubiquinol-8: 4 protons), no gene assigned.
- Glycerol3-phosphate + Ubiquinone-8 => Dihydroxyacetonephosphate + Ubiquinol-8 in the cytosol. Glycerol-3-phosphate dehydrogenase (ubiquinone-8), no gene assigned.
- H2O + Pyruvate + Ubiquinone-8 => Acetate + CO2 + Ubiquinol-8 in the cytosol. Pyruvate oxidase, no gene assigned.
- Ubiquinone-8 + Succinate => Fumarate + Ubiquinol-8 in the cytosol. Succinate dehydrogenase (irreversible), no gene assigned.
- 4 H+ [cytosol] + Nicotinamideadeninedinucleotide-reduced [cytosol] + Ubiquinone-8 [cytosol] <=> Nicotinamideadeninedinucleotide [cytosol] + Ubiquinol-8 [cytosol] + 3 H+ [periplasm]. NADH dehydrogenase (ubiquinone-8 & 3 protons) (EC 1.6.5.3), no gene assigned.
- Nicotinamideadeninedinucleotide + Nicotinamideadeninedinucleotidephosphate-reduced => Nicotinamideadeninedinucleotide-reduced + Nicotinamideadeninedinucleotidephosphate in the cytosol. NAD transhydrogenase (EC 1.6.1.1, 1.6.1.2, 1.6.1.3), no gene assigned.
- 4 H+ [cytosol] + Menaquinone8 [cytosol] + Nicotinamideadeninedinucleotide-reduced [cytosol] => Menaquinol8 [cytosol] + Nicotinamideadeninedinucleotide [cytosol] + 3 H+ [periplasm]. NADH dehydrogenase (menaquinone-8 & 3 protons) (EC 1.6.5.3), no gene assigned.
- Nicotinamideadeninedinucleotide-reduced [cytosol] + Nicotinamideadeninedinucleotidephosphate [cytosol] + 2 H+ [periplasm] => 2 H+ [cytosol] + Nicotinamideadeninedinucleotide [cytosol] + Nicotinamideadeninedinucleotidephosphate-reduced [cytosol]. NAD(P) transhydrogenase (EC 1.6.1.1), no gene assigned.